Galactose metabolism in Streptococcus suis SS12
Subsystem of Path2Models BMID000000142296, a genome-scale metabolic model of Streptococcus suis SS12. It holds 29 reactions and 24 genes.
The model assigns no subsystems; reactions are grouped by the KEGG pathway of their KEGG reaction, so a group may be only a fragment of its pathway. Arrows are two-way because the pipeline did not curate directions.

reaction | equation | compartment | EC | gene rule | PMID
alpha-D-Glucose 1-phosphate 1,6-phosphomutase | alpha-D-glucose 6-phosphate(2-) <-> alpha-D-glucose 1-phosphate(2-) | intracellular | 5.4.2.10, 5.4.2.2, 5.4.2.5, 5.4.2.6, 5.4.2.8 | SSU12_0641 | -
UTP:alpha-D-glucose-1-phosphate uridylyltransferase | H(+) + diphosphate(3-) + UDP-D-glucose(2-) <-> H(+) + UTP (3-) + alpha-D-glucose 1-phosphate(2-) | intracellular | 2.7.7.9 | SSU12_1977 | -
UDP-glucose:alpha-D-galactose-1-phosphate uridylyltransferase | alpha-D-galactose 1-phosphate(2-) + UDP-D-glucose(2-) <-> alpha-D-glucose 1-phosphate(2-) + UDP-alpha-D-galactose | intracellular | 2.7.7.12 | SSU12_0337 | -
UDP-glucose 4-epimerase | UDP-D-glucose(2-) <-> UDP-alpha-D-galactose | intracellular | 5.1.3.2 | SSU12_1324 | -
UTP:alpha-D-galactose-1-phosphate uridylyltransferase | H(+) + diphosphate(3-) + UDP-alpha-D-galactose <-> H(+) + UTP (3-) + alpha-D-galactose 1-phosphate(2-) | intracellular | 2.7.7.10 | SSU12_0337 | -
ATP:D-galactose 1-phosphotransferase | H(+) + alpha-D-galactose 1-phosphate(2-) + ADP <-> ATP + D-galactopyranose | intracellular | 2.7.1.6 | SSU12_0336 | -
R03634 | raffinose + D-galactopyranose <-> stachyose + H2O | intracellular | 3.2.1.22 | SSU12_0168 or SSU12_1503 | -
Stachyose fructohydrolase | stachyose + H2O <-> beta-D-fructofuranose + manninotriose | intracellular | 3.2.1.26 | SSU12_1233 or SSU12_1758 | -
R05549 | melibiose + D-galactopyranose <-> manninotriose + H2O | intracellular | 3.2.1.22 | SSU12_0168 or SSU12_1503 | -
Raffinose fructohydrolase | H2O + raffinose <-> melibiose + beta-D-fructofuranose | intracellular | 3.2.1.26 | SSU12_1233 or SSU12_1758 | -
melibiose galactohydrolase | melibiose + H2O <-> D-glucopyranose + D-galactopyranose | intracellular | 3.2.1.20, 3.2.1.22 | SSU12_0168 or SSU12_1503 | -
Raffinose galactohydrolase | H2O + raffinose <-> sucrose + D-galactopyranose | intracellular | 3.2.1.22 | SSU12_0168 or SSU12_1503 | -
Galactosylglycerol galactohydrolase | H2O + 3-beta-D-galactosyl-sn-glycerol <-> alditol + D-galactopyranose | intracellular | 3.2.1.22 | SSU12_0168 or SSU12_1503 | -
Epimelibiose galactohydrolase | H2O + Epimelibiose <-> D-mannopyranose + D-galactopyranose | intracellular | 3.2.1.22 | SSU12_0168 or SSU12_1503 | -
Melibiitol galactohydrolase | H2O + 1-O-β-D-glucopyranosyl-D-mannitol <-> D-glucitol + D-galactopyranose | intracellular | 3.2.1.22 | SSU12_0168 or SSU12_1503 | -
3-O-alpha-D-Galactosyl-1D-myo-inositol galactohydrolase | H2O + alpha-D-galactosyl-(1->3)-1D-myo-inositol <-> myo-inositol + D-galactopyranose | intracellular | 3.2.1.22 | SSU12_0168 or SSU12_1503 | -
Galactan galactohydrolase | H2O + galactan <-> galactan + D-galactopyranose | intracellular | 3.2.1.23 | SSU12_0412 | -
UTP:D-Tagatose 6-phosphate 1-phosphotransferase | 2 H(+) + D-tagatose 1,6-bisphosphate + UDP <-> UTP (3-) + D-tagatofuranose 6-phosphate(2-) | intracellular | 2.7.1.11 | SSU12_0502 or SSU12_0961 | -
ATP:D-tagatose-6-phosphate 1-phosphotransferase | H(+) + D-tagatose 1,6-bisphosphate + ADP <-> ATP + D-tagatofuranose 6-phosphate(2-) | intracellular | 2.7.1.11, 2.7.1.144, 2.7.1.145, 2.7.1.56 | SSU12_0961 or SSU12_0502 | -
CTP:D-Tagatose 6-phosphate 1-phosphotransferase | 2 H(+) + D-tagatose 1,6-bisphosphate + CDP <-> CTP(3-) + D-tagatofuranose 6-phosphate(2-) | intracellular | 2.7.1.11 | SSU12_0502 or SSU12_0961 | -
ITP:D-Tagatose 6-phosphate 1-phosphotransferase | 2 H(+) + D-tagatose 1,6-bisphosphate + IDP <-> ITP(3-) + D-tagatofuranose 6-phosphate(2-) | intracellular | 2.7.1.11 | SSU12_0502 or SSU12_0961 | -
D-Galactose 6-phosphate ketol-isomerase | D-tagatofuranose 6-phosphate(2-) <-> D-galactose 6-phosphate | intracellular | 5.3.1.26 | SSU12_0963 or SSU12_0964 | -
Lactose 6-phosphate 6-phosphogalactohydrolase | H2O + lactose 6-phosphate <-> beta-D-glucose + D-galactose 6-phosphate | intracellular | 3.2.1.85 | SSU12_0956 | -
ATP:alpha-D-glucose 6-phosphotransferase | H(+) + alpha-D-glucose 6-phosphate(2-) + ADP <-> ATP + alpha-D-glucose | intracellular | 2.7.1.1, 2.7.1.2 | SSU12_0774 | -
alpha-D-Glucose 6-phosphate phosphohydrolase | H2O + alpha-D-glucose 6-phosphate(2-) <-> phosphate + alpha-D-glucose | intracellular | 3.1.3.9 | SSU12_0774 | -
D-tagatose 1,6-bisphosphate D-glyceraldehyde-3-phosphate-lyase (glycerone-phosphate-forming) | D-tagatose 1,6-bisphosphate <-> D-glyceraldehyde 3-phosphate + glycerone phosphate | intracellular | 4.1.2.40 | SSU12_0960 or SSU12_1159 | -
Protein-N(pai)-phosphohistidine:sugar N(pai)-phosphotransferase | 2 H(+) + lactose 6-phosphate + Protein histidine <-> lactose + Protein N(pi)-phospho-L-histidine | intracellular | 2.7.1.69 | SSU12_0957 or SSU12_0958 | -
Protein-N(pai)-phosphohistidine:N-Acetyl-D-galactosamine N(pai)-phosphotransferase | 2 H(+) + Protein histidine + N-acetyl-D-galactosamine 6-phosphate <-> N-acetyl-D-galactosamine + Protein N(pi)-phospho-L-histidine | intracellular | 2.7.1.69 | SSU12_1120 or SSU12_1121 or SSU12_1122 or SSU12_1124 | -
Protein-N(pai)-phosphohistidine:D-Galactosamine N(pai)-phosphotransferase | 2 H(+) + D-galactosamine 6-phosphate + Protein histidine <-> Protein N(pi)-phospho-L-histidine + D-Chondrosamine | intracellular | 2.7.1.69 | SSU12_1124 | -